One subsystem of 1408268.58 (emmamglass/Bacterial_Pathogens_GENRE_Database), a genome-scale metabolic model of Corynebacterium ulcerans FRC58: 17 reactions and 23 genes.
The model file names no subsystems; reactions are grouped by the subsystem or pathway that their identifiers have in BiGG, VMH, KEGG or MetaCyc, so a group may be only a fragment of its pathway.
Identifiers like cuq:Cul210931_1669 are KEGG genes, often of other species, which seem to stand in for this genome's matching genes.

reaction | equation | compartment | EC | gene rule | PMID
(R)-2-hydroxyacid:NAD+ oxidoreductase | (2R)-3-Sulfolactate + NAD <-> 3-Sulfopyruvate + NADH + H+ | cytosol | 1.1.1.272, 1.1.1.337 | cuq:Cul210931_1669 | -
L-Serine hydro-lyase (deaminating) | L-Serine <-> Dehydroalanine + H2O | cytosol | 4.3.1.17 | cuc:CULC809_00413 or cuq:Cul210931_1223 | -
Serine Acetyltransferase | Acetyl-CoA + L-Serine <-> CoA + O-Acetyl-L-serine | cytosol | 2.3.1.30 | mem:Memar_0453 or cul:CULC22_01875 or mhz:Metho_0595 | -
Cysteine Synthase | H2S + O-Acetyl-L-serine -> Acetate + L-Cysteine | cytosol | 2.5.1.47, 2.5.1.65 | cul:CULC22_01874 | -
S-Methyl-5'-Thioadenosine:Phosphate S-Methyl-5-Thio-Alpha-D-Ribosyl-Transferase | methylthioribose-1-phosphate + Adenine -> Phosphate + 5-Methylthioadenosine | cytosol | 2.4.2.28 | thep:DYI95_005460 | -
Putrescine Aminopropyltransferase | Putrescine + S-Adenosylmethioninamine <-> 5-Methylthioadenosine + Spermidine + H+ | cytosol | 2.5.1.16 | cfus:CYFUS_005607 | -
S-Adenosylmethioninamine:Spermidine 3-Aminopropyltransferase | Spermine + H+ + 5-Methylthioadenosine <-> Spermidine + S-Adenosylmethioninamine | cytosol | 2.5.1.16, 2.5.1.22 | cfus:CYFUS_005607 | -
3-Mercaptolactate:NAD+ oxidoreductase | 3-Mercaptolactate + NAD <-> NADH + H+ + Mercaptopyruvate | cytosol | 1.1.1.27 | cuc:CULC809_02073 or cue:CULC0102_0393 | -
3-Mercaptopyruvate:cyanide sulfurtransferase | Mercaptopyruvate + Sulfite <-> Pyruvate + H2S2O3 | cytosol | 2.8.1.2 | cuz:Cul05146_0568 or cuq:Cul210931_0060 or bri:FDF13_08965 or cul:CULC22_02100 | -
Homoserine O-Succinyltransferase | Succinyl-CoA + L-Homoserine -> O-Succinyl-L-homoserine + CoA | cytosol | 2.3.1.46 | cuq:Cul210931_0502 | -
Acetyl-CoA:L-homoserine O-acetyltransferase | Acetyl-CoA + L-Homoserine -> CoA + O-Acetyl-L-homoserine | cytosol | 2.3.1.31 | cuq:Cul210931_0502 | -
O-Acetyl-L-Homoserine:Hydrogen Sulfide S-(3-Amino-3-Carboxypropyl)Transferase | O-Acetyl-L-homoserine + H2S -> Homocysteine + Acetate | cytosol | 2.5.1.49, 4.2.99.10 | cuq:Cul210931_0509 | -
5-Methyltetrahydrofolate:L-homocysteine S-methyltransferase | Homocysteine + 5-Methyltetrahydrofolate <-> L-Methionine + Tetrahydrofolate | cytosol | 2.1.1.13 | cuc:CULC809_01107 | -
L-methionine:oxidized-thioredoxin S-oxidoreductase | L-Methionine + trdox + H2O <-> L-Methionine S-oxide + trdrd | cytosol | 1.8.4.13, 1.8.4.14 | fis:FIS3754_11970 | -
Methionine Adenosyltransferase | H2O + ATP + L-Methionine -> Phosphate + PPi + S-Adenosyl-L-methionine + H+ | cytosol | 2.5.1.6 | cuc:CULC809_01224 | -
DNA (cytosine-5-)-methyltransferase | DNA cytosine + S-Adenosyl-L-methionine <-> DNA 5-methylcytosine + S-Adenosyl-homocysteine + H+ | cytosol | 2.1.1.37 | aeq:AEQU_2084 or ank:AnaeK_3948 | -
ADENOSYLHOMOCYSTEINASE-RXN | H2O + S-Adenosyl-homocysteine <-> Homocysteine + Adenosine | cytosol | 3.3.1.1 | cuz:Cul05146_0608 | -

Genes: cuz:Cul05146_0568, cuq:Cul210931_0060, bri:FDF13_08965, cul:CULC22_02100, cfus:CYFUS_005607, fis:FIS3754_11970, cuq:Cul210931_1669, cuc:CULC809_00413, cuq:Cul210931_1223, cul:CULC22_01874, cuq:Cul210931_0509, mem:Memar_0453, cul:CULC22_01875, mhz:Metho_0595, thep:DYI95_005460, cuc:CULC809_02073, cue:CULC0102_0393, aeq:AEQU_2084, ank:AnaeK_3948, cuc:CULC809_01107, cuq:Cul210931_0502, cuz:Cul05146_0608, cuc:CULC809_01224

Subsystem: Cysteine and methionine metabolism